One subsystem of AGORA2 Streptococcus oralis SK1074, a genome-scale metabolic model of Streptococcus oralis SK1074, version 2.01: 6 reactions and 5 genes.

reaction | equation | compartment | EC | gene rule | PMID
ATP:1D-Myo-Inositol-1, 3, 4, 6-Tetrakisphosphate 5-Phosphotransferase | ATP + myo-inositol 1,3,4,6-tetrakisphosphate(8-) → ADP + H+ + myo-inositol 1,3,4,5,6-pentakisphosphate(10-) | cytosol | 2.7.1.140 | HMPREF1047_RS06890 or WP_000604300.1 | -
myo-Inositol-hexakisphosphate 6-phosphohydrolase | H2O + myo-inositol hexakisphosphate(12-) ⇌ myo-inositol 1,3,4,5,6-pentakisphosphate(10-) + phosphate | cytosol | - | HMPREF1047_RS07380 | -
Myo-Inositol 1-Phosphatase | H2O + 1D-myo-inositol 1-phosphate(2-) → myo-inositol + phosphate | cytosol | 3.1.3.25 | HMPREF1047_RS07810 | -
Myo-Inositol 3-Phosphatase | H2O + 1D-myo-inositol 3-phosphate(2-) → myo-inositol + phosphate | cytosol | 3.1.3.25 | HMPREF1047_RS07810 | -
Myo-Inositol 4-Phosphatase | H2O + 1D-myo-inositol 4-phosphate(2-) → myo-inositol + phosphate | cytosol | 3.1.3.25 | HMPREF1047_RS07810 | -
ATP:1-phosphatidyl-1D-myo-inositol-4-phosphate 5-phosphotransferase | ATP + 1-phosphatidyl-1D-myo-inositol 4-phosphate(3-) ⇌ ADP + H+ + phosphatidylinositol 4,5-bisphosphate | cytosol | - | WP_001151392.1 | -

Subsystem: Inositol phosphate metabolism